Gut microbiome atlas model msp_0567: Pentose and glucuronate interconversions
Organism: Firmicutes bacterium CAG:475 (metagenomic species pangenome msp_0567)
10 reactions.
The model file names no subsystems; reactions are grouped by the subsystem or pathway that their identifiers have in BiGG, VMH, KEGG or MetaCyc, so a group may be only a fragment of its pathway.

- H2O + NADP + 2,5-Dioxopentanoate => NADPH + 2-Oxoglutarate + 2 H+ in the cytosol. 2,5-dioxopentanoate:NADP+ 5-oxidoreductase (EC 1.2.1.26), no gene assigned.
- UTP + Glucose-1-phosphate <=> PPi + UDP-glucose in the cytosol. UTP:alpha-D-glucose-1-phosphate uridylyltransferase (EC 2.7.7.9), no gene assigned.
- NADH + H+ + 2,5-Diketo-3-deoxy-D-gluconate => NAD + 2-keto-3-deoxygluconate in the cytosol. 2-Dehydro-3-deoxy-D-gluconate:NAD+ 5-oxidoreductase (EC 1.1.1.125, 1.1.1.127), no gene assigned.
- ATP + D-Lyxulose => ADP + D-Xylulose5-phosphate in the cytosol. ATP:D-xylulose 5-phosphotransferase (EC 2.7.1.17), no gene assigned.
- L-ribulose-5-phosphate <=> D-Xylulose5-phosphate in the cytosol. L-ribulose-5-phosphate 4-epimerase (EC 5.1.3.4), no gene assigned.
- D-Galacturonate <=> D-Tagaturonate in the cytosol. D-Galacturonate ketol-isomerase (EC 5.3.1.12), no gene assigned.
- NAD + D-Altronate <=> NADH + H+ + D-Tagaturonate in the cytosol. D-Altronate:NAD+ 3-oxidoreductase (EC 1.1.1.58), no gene assigned.
- D-Mannonate => H2O + 2-keto-3-deoxygluconate in the cytosol. D-mannonate hydro-lyase (EC 4.2.1.8), no gene assigned.
- H2O + Glucuronide => Alcohol + Glucuronate in the cytosol. beta-D-Glucuronoside glucuronosohydrolase (EC 3.2.1.31), no gene assigned.
- Glucuronate <=> D-Fructuronate in the cytosol. D-Glucuronate ketol-isomerase (EC 5.3.1.12), no gene assigned.